267747.3 (emmamglass/PATHGENN): Tyrosine metabolism
Organism: Cutibacterium acnes KPA171202
11 reactions and 9 genes.
The model file names no subsystems; reactions are grouped by the subsystem or pathway that their identifiers have in BiGG, VMH, KEGG or MetaCyc, so a group may be only a fragment of its pathway.
Gene identifiers with a prefix, such as pac:PPA0806, appear to be sequence matches in KEGG and can belong to other species.

- Maleylpyruvate <-> 3-Fumarylpyruvate in the cytosol. 3-Maleylpyruvate cis-trans-isomerase (EC 5.2.1.2, 5.2.1.4), encoded by pac:PPA0806.
- 5-Carboxy-2-oxohept-3-enedioate + H+ -> 2-Hydroxyhepta-2,4-dienedioate + CO2 in the cytosol. 5-Oxopent-3-ene-1,2,5-tricarboxylate carboxy-lyase (EC 4.1.1.68), encoded by amim:MIM_c17570.
- 2-Oxohept-3-enedioate <-> 2-Hydroxyhepta-2,4-dienedioate in the cytosol. rxn02885 (EC 5.3.2.M1, 5.3.3.-), encoded by amim:MIM_c17570.
- L-Adrenaline + H2O + O2 -> H2O2 + Methanamine + 3,4-Dihydroxymandelaldehyde in the cytosol. Adrenaline Oxidase (EC 1.4.3.4), encoded by pad:TIIST44_05945.
- 3,4-Dihydroxymandelaldehyde + NADH + H+ <-> 3,4-Dihydroxyphenylethyleneglycol + NAD in the cytosol. 3,4-Dihydroxyphenylglycolaldehyde Reductase (EC 1.1.1.1), encoded by wei:EQG49_11970 or reh:H16_B1699 or pac:PPA0539 or msg:MSMEI_6651 or lbi:LEPBI_I3293 or bul:BW21_1944.
- L-Normetanephrine + H2O + O2 -> 3-Methoxy-4-hydroxyphenylglycolaldehyde + NH3 + H2O2 in the cytosol. Normetanephrine Oxidase (EC 1.4.3.4), encoded by pad:TIIST44_05945.
- Dopamine + H2O + O2 -> Protocatechuatealdehyde + NH3 + H2O2 in the cytosol. 4-(2-Aminoethyl)-1,2-benzenediol:oxygen (EC 1.4.3.21, 1.4.3.4, 1.4.3.6), encoded by pad:TIIST44_05945.
- Tyramine + H2O + O2 -> 4-Hydroxyphenylacetaldehyde + NH3 + H2O2 in the cytosol. Tyramine:oxygen oxidoreductase(deaminating)(flavin-containing) (EC 1.4.3.21, 1.4.3.4, 1.4.3.6), encoded by pad:TIIST44_05945.
- L-Metanephrine + H2O + O2 -> H2O2 + Methanamine + 3-Methoxy-4-hydroxyphenylglycolaldehyde in the cytosol. Metanephrine Oxidase (EC 1.4.3.4), encoded by pad:TIIST44_05945.
- 3-Methoxytyramine + H2O + O2 -> 3-Methoxy-4-hydroxyphenylacetaldehyde + NH3 + H2O2 in the cytosol. 3-Methoxytyramine:Oxygen Oxidoreductase (Deaminating) (Copper-Containing) (EC 1.4.3.4), encoded by pad:TIIST44_05945.
- Arterenol + H2O + O2 -> NH3 + H2O2 + 3,4-Dihydroxymandelaldehyde in the cytosol. Noradrenaline Oxidase (EC 1.4.3.4), encoded by pad:TIIST44_05945.

Genes: wei:EQG49_11970, reh:H16_B1699, pac:PPA0539, msg:MSMEI_6651, lbi:LEPBI_I3293, bul:BW21_1944, pac:PPA0806, amim:MIM_c17570, pad:TIIST44_05945